One subsystem of Path2Models BMID000000141300, a genome-scale metabolic model of Cronobacter sakazakii (strain ATCC BAA-894): 5 reactions and 5 genes.
The model assigns no subsystems; reactions are grouped by the KEGG pathway of their KEGG reaction, so a group may be only a fragment of its pathway. Arrows are two-way because the pipeline did not curate directions.

1. trans-3-Chloro-2-propene-1-ol:NAD+ oxidoreductase, EC 1.1.1.1
   H(+) + NADH(2-) + trans-3-Chloroallyl aldehyde <-> 3-chloroprop-2-en-1-ol + NAD(+)  (intracellular)
   Genes: ESA_01539 or ESA_01682 or ESA_01709 or ESA_03873

2. cis-3-chloro-2-propene-1-ol:NAD+ oxidoreductase, EC 1.1.1.1
   H(+) + NADH(2-) + cis-3-Chloroallyl aldehyde <-> cis-3-chloroprop-2-en-1-ol + NAD(+)  (intracellular)
   Genes: ESA_01539 or ESA_01682 or ESA_01709 or ESA_03873

3. Chloroacetaldehyde:NAD+ oxidoreductase, EC 1.2.1.-, 1.2.1.3
   2 H(+) + NADH(2-) + chloroacetate <-> chloroacetaldehyde + H2O + NAD(+)  (intracellular)
   Genes: ESA_01681

4. R05237, EC 1.2.1.3
   H2O + trans-3-Chloroallyl aldehyde <-> 2 H(+) + 3-chloroacrylate  (intracellular)
   Genes: ESA_01681

5. R05238, EC 1.2.1.3
   H2O + cis-3-Chloroallyl aldehyde <-> 2 H(+) + cis-3-Chloroacrylic acid  (intracellular)
   Genes: ESA_01681

Genes: ESA_01539, ESA_01682, ESA_01709, ESA_03873, ESA_01681

Subsystem: Chloroalkane and chloroalkene degradation